Sbicolor_v3.1.1_model (samseaver/Biochem_Informed_Mechanistic_Gradient_Opt): genome-scale metabolic model of an organism or community that the file does not name
File Sbicolor-v3.1.1-plastidial-reconstruction_dup.xml in the GitHub repository samseaver/Biochem_Informed_Mechanistic_Gradient_Opt.
kbase_model_type: GenomeScale
kbase_source_id: PlantSEED_v3
kbase_compartment_data_c0: {'compartmentIndex': 0, 'pH': 7.0, 'potential': 0.0}
kbase_compartment_data_d0: {'compartmentIndex': 0, 'pH': 7.0, 'potential': 0.0}
kbase_compartment_data_e0: {'compartmentIndex': 0, 'pH': 7.0, 'potential': 0.0}
kbase_compartment_data_y0: {'compartmentIndex': 0, 'pH': 7.0, 'potential': 0.0}

The model has 624 reactions, 412 metabolites and 393 genes. Metabolites by compartment: stroma 369, cytosol 42, thylakoid 1.
The model file names no subsystems; reactions are grouped by the subsystem or pathway that their identifiers have in BiGG, VMH, KEGG or MetaCyc, so a group may be only a fragment of its pathway.

Subsystems (reactions, genes):
- Transport: 60, 1
- Fatty acid biosynthesis: 42, 14
- Glycolysis / Gluconeogenesis: 32, 28
- Purine metabolism: 28, 21
- Porphyrin and chlorophyll metabolism: 26, 19
- Phenylalanine, tyrosine and tryptophan biosynthesis: 25, 30
- Glycine, serine and threonine metabolism: 24, 20
- superpathway of fatty acid biosynthesis II (plant): 24, 12
- Pyrimidine metabolism: 22, 9
- Pentose phosphate pathway: 18, 16
- Reactions with no subsystem: 16, 26
- Terpenoid backbone biosynthesis: 15, 11
- Histidine metabolism: 15, 8
- Riboflavin metabolism: 14, 10
- Arginine and proline metabolism: 14, 8
- Ubiquinone and other terpenoid-quinone biosynthesis: 14, 18
- Alanine, aspartate and glutamate metabolism: 13, 14
- Valine, leucine and isoleucine biosynthesis: 12, 7
- fatty acid elongation -- saturated: 12, 3
- Vitamin B6 metabolism: 10, 2
- Citrate cycle (TCA cycle): 10, 6
- Lysine biosynthesis: 9, 8
- Thiamine metabolism: 9, 3
- Exchange and demand reactions: 9, 0
- One carbon pool by folate: 8, 4
- chlorophyll a biosynthesis II: 8, 2
- Cysteine and methionine metabolism: 7, 2
- Carbon fixation in photosynthetic organisms: 6, 9
- Nicotinate and nicotinamide metabolism: 6, 3
- Pyruvate metabolism: 6, 4
- Valine, leucine and isoleucine degradation: 6, 4
- phytyl diphosphate biosynthesis: 6, 1
- cis-vaccenate biosynthesis: 6, 9
- Folate biosynthesis: 5, 4
- Starch and sucrose metabolism: 5, 7
- superpathway of branched chain amino acid biosynthesis: 5, 3
- oleate biosynthesis I (plants): 5, 9
- Glutathione metabolism: 4, 5
- C4 photosynthetic carbon assimilation cycle, NADP-ME type: 4, 0
- Glyoxylate and dicarboxylate metabolism: 3, 7
- Phenylalanine metabolism: 3, 11
- long-chain fatty acid activation: 3, 2
- oxygenic photosynthesis: 3, 24
- phylloquinol biosynthesis: 3, 2
- (aminomethyl)phosphonate degradation: 2, 1
- Nitrogen metabolism: 2, 4
- pyruvate fermentation to acetate and lactate I: 2, 8
- Pentose and glucuronate interconversions: 2, 3
- Glycerophospholipid metabolism: 2, 2
- Sulfur metabolism: 2, 1
- heterolactic fermentation: 2, 1
- Fructose and mannose metabolism: 2, 1
- superpathway of ammonia assimilation (plants): 2, 1
- adenosylcobalamin biosynthesis II (aerobic): 2, 2
- NADH repair: 2, 0
- NADPH repair (prokaryotes): 2, 0
- molybdenum cofactor biosynthesis: 2, 2
- methylerythritol phosphate pathway II: 2, 1
- thiazole biosynthesis III (eukaryotes): 2, 2
- assimilatory sulfate reduction II: 2, 1
- thioredoxin pathway: 2, 1
- ribose phosphorylation: 2, 1
- sucrose degradation II (sucrose synthase): 2, 0
- L-lysine biosynthesis I: 1, 2
- ophiobolin F biosynthesis: 1, 4
- Monoterpenoid biosynthesis: 1, 6
- ATP biosynthesis: 1, 4
- octane oxidation: 1, 2
- fatty acid salvage: 1, 2
- L-methionine biosynthesis II (plants): 1, 1
- L-methionine biosynthesis I: 1, 0
- plastoquinol-9 biosynthesis I: 1, 2
- gamma-linolenate biosynthesis II (animals): 1, 2
- nitrate reduction II (assimilatory): 1, 0